L_lactis_3A (DriesClose/Validation-PaRMMoSaHN): L-isoleucine biosynthesis II
Organism: an organism or community that the file does not name
16 reactions and 11 genes.

reaction | equation | compartment | EC | gene rule | PMID
L-Leucine:2-oxoglutarate aminotransferase | 2-Oxoglutarate + L-Leucine <=> L-Glutamate + 4MOP | cytosol | 2.6.1.42 | EABAIN_06920 | -
L-Valine:2-oxoglutarate aminotransferase | 2-Oxoglutarate + L-Valine <=> L-Glutamate + 3-Methyl-2-oxobutanoate | cytosol | 2.6.1.42 | EABAIN_06920 | -
L-Isoleucine:2-oxoglutarate aminotransferase | 2-Oxoglutarate + L-Isoleucine <=> L-Glutamate + 3MOP | cytosol | 2.6.1.42 | EABAIN_06920 | -
2,3-Dihydroxy-3-methylbutanoate hydro-lyase | 2,3-Dihydroxy-isovalerate => H2O + 3-Methyl-2-oxobutanoate | cytosol | 4.2.1.9 | EABAIN_06470 | -
(R)-2-Methylmalate hydro-lyase | D-Citramalate <=> H2O + Citraconate | cytosol | 4.2.1.35 | EABAIN_06455 and EABAIN_06460 | -
(R)-2,3-Dihydroxy-3-methylbutanoate hydro-lyase | (2R)-2,3-dihydroxy-3-methylbutanoate => H2O + 3-Methyl-2-oxobutanoate | cytosol | 4.2.1.9 | EABAIN_06470 | -
pyruvate:pyruvate acetaldehydetransferase (decarboxylating) | H+ + 2 Pyruvate => CO2 + ALCTT | cytosol | 2.2.1.6, 4.1.3.18 | (EABAIN_06315 or EABAIN_06475 or EABAIN_11345) and EABAIN_06480 | -
2-Acetolactate pyruvate-lyase (carboxylating) | ALCTT + TPP <=> Pyruvate + 2-Hydroxyethyl-ThPP | cytosol | 2.2.1.6, 4.1.3.18 | (EABAIN_06315 or EABAIN_06475 or EABAIN_11345) and EABAIN_06480 | -
pyruvate:thiamin diphosphate acetaldehydetransferase (decarboxylating) | H+ + Pyruvate + TPP => CO2 + 2-Hydroxyethyl-ThPP | cytosol | 2.2.1.6, 4.1.3.18 | EABAIN_00235 and (EABAIN_00240 or EABAIN_06480) and (EABAIN_06315 or EABAIN_06475 or EABAIN_11345) | -
(S)-2-Aceto-2-hydroxybutanoate pyruvate-lyase (carboxylating) | 2-Hydroxyethyl-ThPP + 2-Oxobutyrate <=> TPP + 2-Aceto-2-hydroxybutanoate | cytosol | 2.2.1.6, 4.1.3.18 | (EABAIN_06315 or EABAIN_06475 or EABAIN_11345) and EABAIN_06480 | -
(S)-2-Acetolactate pyruvate-lyase (carboxylating) | TPP + (2S)-2-hydroxy-2-methyl-3-oxobutanoate <=> Pyruvate + 2-Hydroxyethyl-ThPP | cytosol | 2.2.1.6, 4.1.3.18 | (EABAIN_06315 or EABAIN_06475 or EABAIN_11345) and EABAIN_06480 | -
pyruvate:2-oxobutanoate acetaldehydetransferase (decarboxylating) | H+ + Pyruvate + 2-Oxobutyrate => CO2 + 2-Aceto-2-hydroxybutanoate | cytosol | 2.2.1.6, 4.1.3.18 | (EABAIN_06315 or EABAIN_06475 or EABAIN_11345) and EABAIN_06480 | -
ketol-acid reductoisomerase (2-Acetolactate) | H+ + NADPH + 2-Aceto-2-hydroxybutanoate <=> NADP + 2,3-Dihydroxy-3-methylvalerate | cytosol | 1.1.1.86, 1.1.1.89 | EABAIN_06485 | -
(R)-2,3-Dihydroxy-3-methylpentanoate hydro-lyase | 2,3-Dihydroxy-3-methylvalerate => H2O + 3MOP | cytosol | 4.2.1.9 | EABAIN_06470 | -
dihydroxy-acid dehydratase (2,3-dihydroxy-3-methylpentanoate) | 2,3-Dihydroxy-3-methylvalerate => H2O + (R)-2-Oxo-3-methylpentanoate | cytosol | 4.2.1.9 | EABAIN_06470 | -
pyruvate:pyruvate acetaldehydetransferase (decarboxylating) | H+ + 2 Pyruvate => CO2 + (2S)-2-hydroxy-2-methyl-3-oxobutanoate | cytosol | 2.2.1.6, 4.1.3.18 | (EABAIN_06315 or EABAIN_06475 or EABAIN_11345) and EABAIN_06480 | -